Metabolic pathways - Brevundimonas subvibrioides (part 1 of 8)
KEGG pathway bsb01100
Organism: Brevundimonas subvibrioides (Prokaryotes > Bacteria > Alphaproteobacteria > Brevundimonas)
Genes are placed on KEGG's reference pathway by orthology. The organism may not use every step.
Class: Pathway map

Fatty acid biosynthesis, elongation (module M00083, complete in this genome):
Step 1: Acetyl-[acyl-carrier protein] + Malonyl-[acyl-carrier protein] <=> Acetoacetyl-[acp]. Acetyl-[acyl-carrier protein] + Malonyl-[acyl-carrier protein] <=> Acetoacetyl-[acp] + CO2 + Acyl-carrier protein (R04355, EC 2.3.1.179, 2.3.1.41). Catalysed by 3-oxoacyl-[acyl-carrier-protein] synthase I: Bresu_0580; 3-oxoacyl-[acyl-carrier-protein] synthase II: Bresu_2592.
Step 2: Acetoacetyl-[acp] <=> (3R)-3-Hydroxybutanoyl-[acyl-carrier protein]. (3R)-3-Hydroxybutanoyl-[acyl-carrier protein] + NADP+ <=> Acetoacetyl-[acp] + NADPH + H+ (R04533, EC 1.1.1.100). Catalysed by 3-oxoacyl-[acyl-carrier protein] reductase: Bresu_2029, Bresu_2595, Bresu_2894.
Step 3: (3R)-3-Hydroxybutanoyl-[acyl-carrier protein] <=> But-2-enoyl-[acyl-carrier protein]. (3R)-3-Hydroxybutanoyl-[acyl-carrier protein] <=> But-2-enoyl-[acyl-carrier protein] + H2O (R04428, EC 4.2.1.59). Catalysed by 3-hydroxyacyl-[acyl-carrier protein] dehydratase / trans-2-decenoyl-[acyl-carrier protein] isomerase: Bresu_0579; 3-hydroxyacyl-[acyl-carrier-protein] dehydratase: Bresu_2488.
Step 4: But-2-enoyl-[acyl-carrier protein] <=> Butyryl-[acp]. Butyryl-[acp] + NAD+ <=> But-2-enoyl-[acyl-carrier protein] + NADH + H+ (R04429, EC 1.3.1.9). Catalysed by enoyl-[acyl-carrier protein] reductase I: Bresu_0582. Alternatively: Butyryl-[acp] + NADP+ <=> But-2-enoyl-[acyl-carrier protein] + NADPH + H+ (R04430, EC 1.3.1.10). Catalysed by enoyl-[acyl-carrier protein] reductase I: Bresu_0582.
Step 5: Butyryl-[acp] + Malonyl-[acyl-carrier protein] <=> 3-Oxohexanoyl-[acp]. Butyryl-[acp] + Malonyl-[acyl-carrier protein] <=> 3-Oxohexanoyl-[acp] + CO2 + Acyl-carrier protein (R04952, EC 2.3.1.179, 2.3.1.41). Catalysed by 3-oxoacyl-[acyl-carrier-protein] synthase I: Bresu_0580; 3-oxoacyl-[acyl-carrier-protein] synthase II: Bresu_2592.
Step 6: 3-Oxohexanoyl-[acp] <=> (3R)-3-Hydroxyhexanoyl-[acyl-carrier protein]. (3R)-3-Hydroxyhexanoyl-[acyl-carrier protein] + NADP+ <=> 3-Oxohexanoyl-[acp] + NADPH + H+ (R04953, EC 1.1.1.100). Catalysed by 3-oxoacyl-[acyl-carrier protein] reductase: Bresu_2029, Bresu_2595, Bresu_2894.
Step 7: (3R)-3-Hydroxyhexanoyl-[acyl-carrier protein] <=> trans-Hex-2-enoyl-[acp]. (3R)-3-Hydroxyhexanoyl-[acyl-carrier protein] <=> trans-Hex-2-enoyl-[acp] + H2O (R04954, EC 4.2.1.59). Catalysed by 3-hydroxyacyl-[acyl-carrier protein] dehydratase / trans-2-decenoyl-[acyl-carrier protein] isomerase: Bresu_0579; 3-hydroxyacyl-[acyl-carrier-protein] dehydratase: Bresu_2488.
Step 8: trans-Hex-2-enoyl-[acp] <=> Hexanoyl-[acp]. Hexanoyl-[acp] + NAD+ <=> trans-Hex-2-enoyl-[acp] + NADH + H+ (R04955, EC 1.3.1.9). Catalysed by enoyl-[acyl-carrier protein] reductase I: Bresu_0582. Alternatively: Hexanoyl-[acp] + NADP+ <=> trans-Hex-2-enoyl-[acp] + NADPH + H+ (R04956, EC 1.3.1.10). Catalysed by enoyl-[acyl-carrier protein] reductase I: Bresu_0582.
Step 9: Hexanoyl-[acp] + Malonyl-[acyl-carrier protein] <=> 3-Oxooctanoyl-[acp]. Hexanoyl-[acp] + Malonyl-[acyl-carrier protein] <=> 3-Oxooctanoyl-[acp] + CO2 + Acyl-carrier protein (R04957, EC 2.3.1.179, 2.3.1.41). Catalysed by 3-oxoacyl-[acyl-carrier-protein] synthase I: Bresu_0580; 3-oxoacyl-[acyl-carrier-protein] synthase II: Bresu_2592.
Step 10: 3-Oxooctanoyl-[acp] <=> (3R)-3-Hydroxyoctanoyl-[acyl-carrier protein]. (3R)-3-Hydroxyoctanoyl-[acyl-carrier protein] + NADP+ <=> 3-Oxooctanoyl-[acp] + NADPH + H+ (R04536, EC 1.1.1.100). Catalysed by 3-oxoacyl-[acyl-carrier protein] reductase: Bresu_2029, Bresu_2595, Bresu_2894.
Step 11: (3R)-3-Hydroxyoctanoyl-[acyl-carrier protein] <=> trans-Oct-2-enoyl-[acp]. (3R)-3-Hydroxyoctanoyl-[acyl-carrier protein] <=> trans-Oct-2-enoyl-[acp] + H2O (R04537, EC 4.2.1.59). Catalysed by 3-hydroxyacyl-[acyl-carrier protein] dehydratase / trans-2-decenoyl-[acyl-carrier protein] isomerase: Bresu_0579; 3-hydroxyacyl-[acyl-carrier-protein] dehydratase: Bresu_2488.
Step 12: trans-Oct-2-enoyl-[acp] <=> Octanoyl-[acp]. Octanoyl-[acp] + NAD+ <=> trans-Oct-2-enoyl-[acp] + NADH + H+ (R04958, EC 1.3.1.9). Catalysed by enoyl-[acyl-carrier protein] reductase I: Bresu_0582. Alternatively: Octanoyl-[acp] + NADP+ <=> trans-Oct-2-enoyl-[acp] + NADPH + H+ (R04959, EC 1.3.1.10). Catalysed by enoyl-[acyl-carrier protein] reductase I: Bresu_0582.
Step 13: Octanoyl-[acp] + Malonyl-[acyl-carrier protein] <=> 3-Oxodecanoyl-[acp]. Octanoyl-[acp] + Malonyl-[acyl-carrier protein] <=> 3-Oxodecanoyl-[acp] + CO2 + Acyl-carrier protein (R04960, EC 2.3.1.179, 2.3.1.41). Catalysed by 3-oxoacyl-[acyl-carrier-protein] synthase I: Bresu_0580; 3-oxoacyl-[acyl-carrier-protein] synthase II: Bresu_2592.
Step 14: 3-Oxodecanoyl-[acp] <=> (3R)-3-Hydroxydecanoyl-[acyl-carrier protein]. (3R)-3-Hydroxydecanoyl-[acyl-carrier protein] + NADP+ <=> 3-Oxodecanoyl-[acp] + NADPH (R04534, EC 1.1.1.100). Catalysed by 3-oxoacyl-[acyl-carrier protein] reductase: Bresu_2029, Bresu_2595, Bresu_2894.
Step 15: (3R)-3-Hydroxydecanoyl-[acyl-carrier protein] <=> trans-Dec-2-enoyl-[acp]. (3R)-3-Hydroxydecanoyl-[acyl-carrier protein] <=> trans-Dec-2-enoyl-[acp] + H2O (R04535, EC 4.2.1.59). Catalysed by 3-hydroxyacyl-[acyl-carrier protein] dehydratase / trans-2-decenoyl-[acyl-carrier protein] isomerase: Bresu_0579; 3-hydroxyacyl-[acyl-carrier-protein] dehydratase: Bresu_2488.
Step 16: trans-Dec-2-enoyl-[acp] <=> Decanoyl-[acp]. Decanoyl-[acp] + NAD+ <=> trans-Dec-2-enoyl-[acp] + NADH + H+ (R04961, EC 1.3.1.9). Catalysed by enoyl-[acyl-carrier protein] reductase I: Bresu_0582. Alternatively: Decanoyl-[acp] + NADP+ <=> trans-Dec-2-enoyl-[acp] + NADPH + H+ (R04962, EC 1.3.1.10). Catalysed by enoyl-[acyl-carrier protein] reductase I: Bresu_0582.
Step 17: Decanoyl-[acp] + Malonyl-[acyl-carrier protein] <=> 3-Oxododecanoyl-[acp]. Decanoyl-[acp] + Malonyl-[acyl-carrier protein] <=> 3-Oxododecanoyl-[acp] + CO2 + Acyl-carrier protein (R04963, EC 2.3.1.179, 2.3.1.41). Catalysed by 3-oxoacyl-[acyl-carrier-protein] synthase I: Bresu_0580; 3-oxoacyl-[acyl-carrier-protein] synthase II: Bresu_2592.
Step 18: 3-Oxododecanoyl-[acp] <=> (3R)-3-Hydroxydodecanoyl-[acyl-carrier protein]. (3R)-3-Hydroxydodecanoyl-[acyl-carrier protein] + NADP+ <=> 3-Oxododecanoyl-[acp] + NADPH + H+ (R04964, EC 1.1.1.100). Catalysed by 3-oxoacyl-[acyl-carrier protein] reductase: Bresu_2029, Bresu_2595, Bresu_2894.
Step 19: (3R)-3-Hydroxydodecanoyl-[acyl-carrier protein] <=> trans-Dodec-2-enoyl-[acp]. (3R)-3-Hydroxydodecanoyl-[acyl-carrier protein] <=> trans-Dodec-2-enoyl-[acp] + H2O (R04965, EC 4.2.1.59). Catalysed by 3-hydroxyacyl-[acyl-carrier protein] dehydratase / trans-2-decenoyl-[acyl-carrier protein] isomerase: Bresu_0579; 3-hydroxyacyl-[acyl-carrier-protein] dehydratase: Bresu_2488.
Step 20: trans-Dodec-2-enoyl-[acp] <=> Dodecanoyl-[acyl-carrier protein]. Dodecanoyl-[acyl-carrier protein] + NAD+ <=> trans-Dodec-2-enoyl-[acp] + NADH + H+ (R04724, EC 1.3.1.9). Catalysed by enoyl-[acyl-carrier protein] reductase I: Bresu_0582. Alternatively: Dodecanoyl-[acyl-carrier protein] + NADP+ <=> trans-Dodec-2-enoyl-[acp] + NADPH + H+ (R04725, EC 1.3.1.10). Catalysed by enoyl-[acyl-carrier protein] reductase I: Bresu_0582.
Step 21: Dodecanoyl-[acyl-carrier protein] + Malonyl-[acyl-carrier protein] <=> 3-Oxotetradecanoyl-[acp]. Dodecanoyl-[acyl-carrier protein] + Malonyl-[acyl-carrier protein] <=> 3-Oxotetradecanoyl-[acp] + CO2 + Acyl-carrier protein (R04726, EC 2.3.1.179, 2.3.1.41). Catalysed by 3-oxoacyl-[acyl-carrier-protein] synthase I: Bresu_0580; 3-oxoacyl-[acyl-carrier-protein] synthase II: Bresu_2592.
Step 22: 3-Oxotetradecanoyl-[acp] <=> (3R)-3-Hydroxytetradecanoyl-[acyl-carrier protein]. (3R)-3-Hydroxytetradecanoyl-[acyl-carrier protein] + NADP+ <=> 3-Oxotetradecanoyl-[acp] + NADPH + H+ (R04566, EC 1.1.1.100). Catalysed by 3-oxoacyl-[acyl-carrier protein] reductase: Bresu_2029, Bresu_2595, Bresu_2894.
Step 23: (3R)-3-Hydroxytetradecanoyl-[acyl-carrier protein] <=> trans-Tetradec-2-enoyl-[acp]. (3R)-3-Hydroxytetradecanoyl-[acyl-carrier protein] <=> trans-Tetradec-2-enoyl-[acp] + H2O (R04568, EC 4.2.1.59). Catalysed by 3-hydroxyacyl-[acyl-carrier protein] dehydratase / trans-2-decenoyl-[acyl-carrier protein] isomerase: Bresu_0579; 3-hydroxyacyl-[acyl-carrier-protein] dehydratase: Bresu_2488.
Step 24: trans-Tetradec-2-enoyl-[acp] <=> Tetradecanoyl-[acp]. Tetradecanoyl-[acp] + NAD+ <=> trans-Tetradec-2-enoyl-[acp] + NADH + H+ (R04966, EC 1.3.1.9). Catalysed by enoyl-[acyl-carrier protein] reductase I: Bresu_0582. Alternatively: Tetradecanoyl-[acp] + NADP+ <=> trans-Tetradec-2-enoyl-[acp] + NADPH + H+ (R04967, EC 1.3.1.10). Catalysed by enoyl-[acyl-carrier protein] reductase I: Bresu_0582.
Step 25: Tetradecanoyl-[acp] + Malonyl-[acyl-carrier protein] <=> 3-Oxohexadecanoyl-[acp]. Tetradecanoyl-[acp] + Malonyl-[acyl-carrier protein] <=> 3-Oxohexadecanoyl-[acp] + CO2 + Acyl-carrier protein (R04968, EC 2.3.1.179, 2.3.1.41). Catalysed by 3-oxoacyl-[acyl-carrier-protein] synthase I: Bresu_0580; 3-oxoacyl-[acyl-carrier-protein] synthase II: Bresu_2592.
Step 26: 3-Oxohexadecanoyl-[acp] <=> (3R)-3-Hydroxypalmitoyl-[acyl-carrier protein]. (3R)-3-Hydroxypalmitoyl-[acyl-carrier protein] + NADP+ <=> 3-Oxohexadecanoyl-[acp] + NADPH + H+ (R04543, EC 1.1.1.100). Catalysed by 3-oxoacyl-[acyl-carrier protein] reductase: Bresu_2029, Bresu_2595, Bresu_2894.
Step 27: (3R)-3-Hydroxypalmitoyl-[acyl-carrier protein] <=> trans-Hexadec-2-enoyl-[acp]. (3R)-3-Hydroxypalmitoyl-[acyl-carrier protein] <=> trans-Hexadec-2-enoyl-[acp] + H2O (R04544, EC 4.2.1.59). Catalysed by 3-hydroxyacyl-[acyl-carrier protein] dehydratase / trans-2-decenoyl-[acyl-carrier protein] isomerase: Bresu_0579; 3-hydroxyacyl-[acyl-carrier-protein] dehydratase: Bresu_2488.
Step 28: trans-Hexadec-2-enoyl-[acp] <=> Hexadecanoyl-[acp]. Hexadecanoyl-[acp] + NAD+ <=> trans-Hexadec-2-enoyl-[acp] + NADH + H+ (R04969, EC 1.3.1.9). Catalysed by enoyl-[acyl-carrier protein] reductase I: Bresu_0582. Alternatively: Hexadecanoyl-[acp] + NADP+ <=> trans-Hexadec-2-enoyl-[acp] + NADPH + H+ (R04970, EC 1.3.1.10). Catalysed by enoyl-[acyl-carrier protein] reductase I: Bresu_0582.

beta-Oxidation (module M00087, complete in this genome):
Step 1: Palmitoyl-CoA <=> trans-Hexadec-2-enoyl-CoA. Palmitoyl-CoA + FAD <=> trans-Hexadec-2-enoyl-CoA + FADH2 (R01279, EC 1.3.8.7, 1.3.8.8). Catalysed by acyl-CoA dehydrogenase: Bresu_1735; long-chain-acyl-CoA dehydrogenase: Bresu_0831.
Step 2: trans-Hexadec-2-enoyl-CoA <=> (S)-3-Hydroxyhexadecanoyl-CoA. (S)-3-Hydroxyhexadecanoyl-CoA <=> trans-Hexadec-2-enoyl-CoA + H2O (R04738, EC 4.2.1.17). Catalysed by 3-hydroxyacyl-CoA dehydrogenase / enoyl-CoA hydratase / 3-hydroxybutyryl-CoA epimerase: Bresu_0610.
Step 3: (S)-3-Hydroxyhexadecanoyl-CoA <=> 3-Oxopalmitoyl-CoA. (S)-3-Hydroxyhexadecanoyl-CoA + NAD+ <=> 3-Oxopalmitoyl-CoA + NADH + H+ (R04737, EC 1.1.1.35). Catalysed by 3-hydroxyacyl-CoA dehydrogenase / enoyl-CoA hydratase / 3-hydroxybutyryl-CoA epimerase: Bresu_0610.
Step 4: 3-Oxopalmitoyl-CoA <=> Tetradecanoyl-CoA + Acetyl-CoA. Tetradecanoyl-CoA + Acetyl-CoA <=> CoA + 3-Oxopalmitoyl-CoA (R03991, EC 2.3.1.16). Catalysed by acetyl-CoA acyltransferase: Bresu_0761.
Step 5: Tetradecanoyl-CoA <=> trans-Tetradec-2-enoyl-CoA. Tetradecanoyl-CoA + FAD <=> trans-Tetradec-2-enoyl-CoA + FADH2 (R03990, EC 1.3.8.7, 1.3.8.8). Catalysed by acyl-CoA dehydrogenase: Bresu_1735; long-chain-acyl-CoA dehydrogenase: Bresu_0831.
Step 6: trans-Tetradec-2-enoyl-CoA <=> (S)-3-Hydroxytetradecanoyl-CoA. (S)-3-Hydroxytetradecanoyl-CoA <=> trans-Tetradec-2-enoyl-CoA + H2O (R04740, EC 4.2.1.17). Catalysed by 3-hydroxyacyl-CoA dehydrogenase / enoyl-CoA hydratase / 3-hydroxybutyryl-CoA epimerase: Bresu_0610.
Step 7: (S)-3-Hydroxytetradecanoyl-CoA <=> 3-Oxotetradecanoyl-CoA. (S)-3-Hydroxytetradecanoyl-CoA + NAD+ <=> 3-Oxotetradecanoyl-CoA + NADH (R04739, EC 1.1.1.35). Catalysed by 3-hydroxyacyl-CoA dehydrogenase / enoyl-CoA hydratase / 3-hydroxybutyryl-CoA epimerase: Bresu_0610.
Step 8: 3-Oxotetradecanoyl-CoA <=> Lauroyl-CoA + Acetyl-CoA. Lauroyl-CoA + Acetyl-CoA <=> CoA + 3-Oxotetradecanoyl-CoA (R03858, EC 2.3.1.16). Catalysed by acetyl-CoA acyltransferase: Bresu_0761.
Step 9: Lauroyl-CoA <=> 2-trans-Dodecenoyl-CoA. Lauroyl-CoA + FAD <=> 2-trans-Dodecenoyl-CoA + FADH2 (R03857, EC 1.3.8.7, 1.3.8.8). Catalysed by acyl-CoA dehydrogenase: Bresu_1735; long-chain-acyl-CoA dehydrogenase: Bresu_0831.
Step 10: 2-trans-Dodecenoyl-CoA <=> (S)-3-Hydroxydodecanoyl-CoA. (S)-3-Hydroxydodecanoyl-CoA <=> 2-trans-Dodecenoyl-CoA + H2O (R04170, EC 4.2.1.17). Catalysed by 3-hydroxyacyl-CoA dehydrogenase / enoyl-CoA hydratase / 3-hydroxybutyryl-CoA epimerase: Bresu_0610.
Step 11: (S)-3-Hydroxydodecanoyl-CoA <=> 3-Oxododecanoyl-CoA. (S)-3-Hydroxydodecanoyl-CoA + NAD+ <=> 3-Oxododecanoyl-CoA + NADH + H+ (R04741, EC 1.1.1.35). Catalysed by 3-hydroxyacyl-CoA dehydrogenase / enoyl-CoA hydratase / 3-hydroxybutyryl-CoA epimerase: Bresu_0610.
Step 12: 3-Oxododecanoyl-CoA <=> Decanoyl-CoA + Acetyl-CoA. Decanoyl-CoA + Acetyl-CoA <=> CoA + 3-Oxododecanoyl-CoA (R04742, EC 2.3.1.16). Catalysed by acetyl-CoA acyltransferase: Bresu_0761.
Step 13: Decanoyl-CoA <=> trans-Dec-2-enoyl-CoA. Decanoyl-CoA + FAD <=> trans-Dec-2-enoyl-CoA + FADH2 (R04754, EC 1.3.8.7, 1.3.8.8). Catalysed by acyl-CoA dehydrogenase: Bresu_1735; long-chain-acyl-CoA dehydrogenase: Bresu_0831.
Step 14: trans-Dec-2-enoyl-CoA <=> (S)-Hydroxydecanoyl-CoA. (S)-Hydroxydecanoyl-CoA <=> trans-Dec-2-enoyl-CoA + H2O (R04744, EC 4.2.1.17). Catalysed by 3-hydroxyacyl-CoA dehydrogenase / enoyl-CoA hydratase / 3-hydroxybutyryl-CoA epimerase: Bresu_0610.
Step 15: (S)-Hydroxydecanoyl-CoA <=> 3-Oxodecanoyl-CoA. Reaction R04743. No gene is listed for this step.
Step 16: 3-Oxodecanoyl-CoA <=> Octanoyl-CoA + Acetyl-CoA. Octanoyl-CoA + Acetyl-CoA <=> CoA + 3-Oxodecanoyl-CoA (R03778, EC 2.3.1.16). Catalysed by acetyl-CoA acyltransferase: Bresu_0761.
Step 17: Octanoyl-CoA <=> trans-Oct-2-enoyl-CoA. Octanoyl-CoA + FAD <=> trans-Oct-2-enoyl-CoA + FADH2 (R03777, EC 1.3.8.7, 1.3.8.8). Catalysed by acyl-CoA dehydrogenase: Bresu_1735; long-chain-acyl-CoA dehydrogenase: Bresu_0831.
Step 18: trans-Oct-2-enoyl-CoA <=> (S)-3-Hydroxyoctanoyl-CoA. (S)-3-Hydroxyoctanoyl-CoA <=> trans-Oct-2-enoyl-CoA + H2O (R04746, EC 4.2.1.17). Catalysed by 3-hydroxyacyl-CoA dehydrogenase / enoyl-CoA hydratase / 3-hydroxybutyryl-CoA epimerase: Bresu_0610.
Step 19: (S)-3-Hydroxyoctanoyl-CoA <=> 3-Oxooctanoyl-CoA. (S)-3-Hydroxyoctanoyl-CoA + NAD+ <=> 3-Oxooctanoyl-CoA + NADH + H+ (R04745, EC 1.1.1.35). Catalysed by 3-hydroxyacyl-CoA dehydrogenase / enoyl-CoA hydratase / 3-hydroxybutyryl-CoA epimerase: Bresu_0610.
Step 20: 3-Oxooctanoyl-CoA <=> Hexanoyl-CoA + Acetyl-CoA. Hexanoyl-CoA + Acetyl-CoA <=> CoA + 3-Oxooctanoyl-CoA (R04747, EC 2.3.1.16). Catalysed by acetyl-CoA acyltransferase: Bresu_0761.
Step 21: Hexanoyl-CoA <=> trans-Hex-2-enoyl-CoA. Hexanoyl-CoA + FAD <=> trans-Hex-2-enoyl-CoA + FADH2 (R04751, EC 1.3.8.7, 1.3.8.8). Catalysed by acyl-CoA dehydrogenase: Bresu_1735; long-chain-acyl-CoA dehydrogenase: Bresu_0831.
Step 22: trans-Hex-2-enoyl-CoA <=> (S)-Hydroxyhexanoyl-CoA. (S)-Hydroxyhexanoyl-CoA <=> trans-Hex-2-enoyl-CoA + H2O (R04749, EC 4.2.1.17). Catalysed by 3-hydroxyacyl-CoA dehydrogenase / enoyl-CoA hydratase / 3-hydroxybutyryl-CoA epimerase: Bresu_0610.
Step 23: (S)-Hydroxyhexanoyl-CoA <=> 3-Oxohexanoyl-CoA. (S)-Hydroxyhexanoyl-CoA + NAD+ <=> 3-Oxohexanoyl-CoA + NADH + H+ (R04748, EC 1.1.1.35). Catalysed by 3-hydroxyacyl-CoA dehydrogenase / enoyl-CoA hydratase / 3-hydroxybutyryl-CoA epimerase: Bresu_0610.
Step 24: 3-Oxohexanoyl-CoA <=> Butanoyl-CoA + Acetyl-CoA. Acetyl-CoA + Butanoyl-CoA <=> CoA + 3-Oxohexanoyl-CoA (R01177, EC 2.3.1.16, 2.3.1.9). Catalysed by acetyl-CoA C-acetyltransferase: Bresu_0609, Bresu_0761, Bresu_1439, Bresu_2043, Bresu_3227.
Step 25: Butanoyl-CoA <=> Crotonoyl-CoA. Butanoyl-CoA + FAD <=> FADH2 + Crotonoyl-CoA (R01175, EC 1.3.8.7). Catalysed by acyl-CoA dehydrogenase: Bresu_1735.
Step 26: Crotonoyl-CoA <=> (S)-3-Hydroxybutanoyl-CoA. (S)-3-Hydroxybutanoyl-CoA <=> Crotonoyl-CoA + H2O (R03026, EC 4.2.1.17). Catalysed by 3-hydroxyacyl-CoA dehydrogenase / enoyl-CoA hydratase / 3-hydroxybutyryl-CoA epimerase: Bresu_0610.
Step 27: (S)-3-Hydroxybutanoyl-CoA <=> Acetoacetyl-CoA. (S)-3-Hydroxybutanoyl-CoA + NAD+ <=> Acetoacetyl-CoA + NADH + H+ (R01975, EC 1.1.1.35). Catalysed by 3-hydroxyacyl-CoA dehydrogenase / enoyl-CoA hydratase / 3-hydroxybutyryl-CoA epimerase: Bresu_0610.
Step 28: Acetoacetyl-CoA <=> Acetyl-CoA. 2 Acetyl-CoA <=> CoA + Acetoacetyl-CoA (R00238, EC 2.3.1.16, 2.3.1.9). Catalysed by acetyl-CoA C-acetyltransferase: Bresu_0609, Bresu_0761, Bresu_1439, Bresu_2043, Bresu_3227.

Citrate cycle (TCA cycle, Krebs cycle) (module M00009, complete in this genome):
Step 1: Acetyl-CoA + Oxaloacetate <=> Citrate. Citrate + CoA <=> Acetyl-CoA + H2O + Oxaloacetate (R00351, EC 2.3.3.1). Catalysed by citrate synthase: Bresu_2147, Bresu_3141.
Step 2: Citrate <=> Isocitrate. Citrate <=> cis-Aconitate + H2O (R01325, EC 4.2.1.3). Catalysed by aconitate hydratase: Bresu_0661. Then: Isocitrate <=> cis-Aconitate + H2O (R01900, EC 4.2.1.3). Catalysed by aconitate hydratase: Bresu_0661. Alternatively: Citrate <=> Isocitrate (R01324, EC 4.2.1.3). Catalysed by aconitate hydratase: Bresu_0661.
Step 3: Isocitrate <=> 2-Oxoglutarate. Isocitrate + NADP+ <=> Oxalosuccinate + NADPH + H+ (R01899, EC 1.1.1.42). Catalysed by isocitrate dehydrogenase: Bresu_1170. Then: Oxalosuccinate <=> 2-Oxoglutarate + CO2 (R00268, EC 1.1.1.42). Catalysed by isocitrate dehydrogenase: Bresu_1170. Alternatively: Isocitrate + NADP+ <=> 2-Oxoglutarate + CO2 + NADPH + H+ (R00267, EC 1.1.1.42). Catalysed by isocitrate dehydrogenase: Bresu_1170.
Step 4: 2-Oxoglutarate + Enzyme N6-(lipoyl)lysine => [Dihydrolipoyllysine-residue succinyltransferase] S-succinyldihydrolipoyllysine. 2-Oxoglutarate + Thiamin diphosphate <=> 3-Carboxy-1-hydroxypropyl-ThPP + CO2 (R00621, EC 1.2.4.2). Catalysed by 2-oxoglutarate dehydrogenase E1 component: Bresu_0468. Then: 3-Carboxy-1-hydroxypropyl-ThPP + Enzyme N6-(lipoyl)lysine <=> [Dihydrolipoyllysine-residue succinyltransferase] S-succinyldihydrolipoyllysine + Thiamin diphosphate (R03316, EC 1.2.4.2). Catalysed by 2-oxoglutarate dehydrogenase E1 component: Bresu_0468. Alternatively: 2-Oxoglutarate + Enzyme N6-(lipoyl)lysine <=> [Dihydrolipoyllysine-residue succinyltransferase] S-succinyldihydrolipoyllysine + CO2 (R01700, EC 1.2.4.2). Catalysed by 2-oxoglutarate dehydrogenase E1 component: Bresu_0468.
Step 5: [Dihydrolipoyllysine-residue succinyltransferase] S-succinyldihydrolipoyllysine => Succinyl-CoA + Enzyme N6-(dihydrolipoyl)lysine. Succinyl-CoA + Enzyme N6-(dihydrolipoyl)lysine <=> CoA + [Dihydrolipoyllysine-residue succinyltransferase] S-succinyldihydrolipoyllysine (R02570, EC 2.3.1.61). Catalysed by 2-oxoglutarate dehydrogenase E2 component (dihydrolipoamide succinyltransferase): Bresu_0467.
Step 6: Enzyme N6-(dihydrolipoyl)lysine <=> Enzyme N6-(lipoyl)lysine. Enzyme N6-(dihydrolipoyl)lysine + NAD+ <=> Enzyme N6-(lipoyl)lysine + NADH + H+ (R07618, EC 1.8.1.4). Catalysed by dihydrolipoyl dehydrogenase: Bresu_0552, Bresu_1988, Bresu_3327.
Step 7: Succinyl-CoA <=> Succinate. ATP + Succinate + CoA <=> ADP + Orthophosphate + Succinyl-CoA (R00405, EC 6.2.1.5). Catalysed by succinyl-CoA synthetase alpha subunit: Bresu_0469; succinyl-CoA synthetase beta subunit: Bresu_0470. Alternatively: Succinyl-CoA + Acetate <=> Acetyl-CoA + Succinate (R10343, EC 2.8.3.18). Catalysed by succinyl-CoA:acetate CoA-transferase: Bresu_0743.
Step 8: Succinate <=> Fumarate. Quinone + Succinate <=> Hydroquinone + Fumarate (R02164, EC 1.3.5.1). Catalysed by succinate dehydrogenase flavoprotein subunit: Bresu_0436; succinate dehydrogenase iron-sulfur subunit: Bresu_0435; succinate dehydrogenase cytochrome b subunit: Bresu_0438; succinate dehydrogenase membrane anchor subunit: Bresu_0437.
Step 9: Fumarate <=> (S)-Malate. (S)-Malate <=> Fumarate + H2O (R01082, EC 4.2.1.2). Catalysed by fumarate hydratase, class II: Bresu_2153.
Step 10: (S)-Malate <=> Oxaloacetate. (S)-Malate + NAD+ <=> Oxaloacetate + NADH + H+ (R00342, EC 1.1.1.37). Catalysed by malate dehydrogenase: Bresu_0442.

Tetrahydrofolate biosynthesis, GTP => THF (module M00126, complete in this genome):
Step 1: GTP <=> Formamidopyrimidine nucleoside triphosphate. GTP + H2O <=> Formamidopyrimidine nucleoside triphosphate (R00428, EC 3.5.4.16). Catalysed by GTP cyclohydrolase IA: Bresu_1686.
Step 2: Formamidopyrimidine nucleoside triphosphate <=> 2,5-Diaminopyrimidine nucleoside triphosphate. Formamidopyrimidine nucleoside triphosphate + H2O <=> 2,5-Diaminopyrimidine nucleoside triphosphate + Formate (R05046, EC 3.5.4.16). Catalysed by GTP cyclohydrolase IA: Bresu_1686.
Step 3: 2,5-Diaminopyrimidine nucleoside triphosphate <=> 2,5-Diamino-6-(5'-triphosphoryl-3',4'-trihydroxy-2'-oxopentyl)-amino-4-oxopyrimidine (R05048, EC 3.5.4.16). Catalysed by GTP cyclohydrolase IA: Bresu_1686.
Step 4: 2,5-Diamino-6-(5'-triphosphoryl-3',4'-trihydroxy-2'-oxopentyl)-amino-4-oxopyrimidine <=> 7,8-Dihydroneopterin 3'-triphosphate. 7,8-Dihydroneopterin 3'-triphosphate + H2O <=> 2,5-Diamino-6-(5'-triphosphoryl-3',4'-trihydroxy-2'-oxopentyl)-amino-4-oxopyrimidine (R04639, EC 3.5.4.16). Catalysed by GTP cyclohydrolase IA: Bresu_1686.
Step 5: 7,8-Dihydroneopterin 3'-triphosphate <=> Dihydroneopterin phosphate. Reaction R04638. No gene is listed for this step.
Step 6: Dihydroneopterin phosphate <=> 7,8-Dihydroneopterin. Reaction R04621. No gene is listed for this step.
Alternative to steps 5-6: 7,8-Dihydroneopterin 3'-triphosphate <=> 7,8-Dihydroneopterin. 7,8-Dihydroneopterin 3'-triphosphate + 3 H2O <=> 7,8-Dihydroneopterin + 3 Orthophosphate (R04620, EC 3.1.3.1). Catalysed by alkaline phosphatase D: Bresu_1280, Bresu_1301.
Step 7: 7,8-Dihydroneopterin <=> 6-(Hydroxymethyl)-7,8-dihydropterin. 7,8-Dihydroneopterin <=> Glycolaldehyde + 6-(Hydroxymethyl)-7,8-dihydropterin (R03504, EC 4.1.2.25). Catalysed by 7,8-dihydroneopterin aldolase/epimerase/oxygenase: Bresu_0919, Bresu_2112.
Step 8: 6-(Hydroxymethyl)-7,8-dihydropterin <=> 6-Hydroxymethyl-7,8-dihydropterin diphosphate. ATP + 6-(Hydroxymethyl)-7,8-dihydropterin <=> AMP + 6-Hydroxymethyl-7,8-dihydropterin diphosphate (R03503, EC 2.7.6.3). Catalysed by 2-amino-4-hydroxy-6-hydroxymethyldihydropteridine diphosphokinase: Bresu_2510.
Step 9: From the product of step 7: 6-(Hydroxymethyl)-7,8-dihydropterin <=> Dihydropteroate. 6-(Hydroxymethyl)-7,8-dihydropterin + 4-Aminobenzoate <=> Dihydropteroate + H2O (R03066, EC 2.5.1.15). Catalysed by dihydropteroate synthase: Bresu_0870.
Step 10: From the product of step 8: 6-Hydroxymethyl-7,8-dihydropterin diphosphate <=> Dihydropteroate. 6-Hydroxymethyl-7,8-dihydropterin diphosphate + 4-Aminobenzoate <=> Diphosphate + Dihydropteroate (R03067, EC 2.5.1.15). Catalysed by dihydropteroate synthase: Bresu_0870.
Step 11: Dihydropteroate <=> Dihydrofolate. ATP + Dihydropteroate + L-Glutamate <=> ADP + Orthophosphate + Dihydrofolate (R02237, EC 6.3.2.12, 6.3.2.17). Catalysed by dihydrofolate synthase / folylpolyglutamate synthase: Bresu_3218.
Step 12: Dihydrofolate <=> Tetrahydrofolate. Tetrahydrofolate + NAD+ <=> Dihydrofolate + NADH + H+ (R00936, EC 1.5.1.3). Catalysed by dihydrofolate reductase: Bresu_2478. Alternatively: Tetrahydrofolate + NADP+ <=> Dihydrofolate + NADPH + H+ (R00939, EC 1.5.1.3). Catalysed by dihydrofolate reductase: Bresu_2478.

Valine/isoleucine biosynthesis, pyruvate => valine / 2-oxobutanoate => isoleucine (module M00019, complete in this genome):
Step 1: Pyruvate <=> (S)-2-Acetolactate. (S)-2-Acetolactate + CO2 <=> 2 Pyruvate (R00226, EC 2.2.1.6). Catalysed by acetolactate synthase I/II/III large subunit: Bresu_3091, Bresu_3217; acetolactate synthase I/III small subunit: Bresu_3090.
Step 2: (S)-2-Acetolactate <=> 3-Hydroxy-3-methyl-2-oxobutanoic acid (R05071, EC 1.1.1.86). Catalysed by ketol-acid reductoisomerase: Bresu_2474, Bresu_3092.
Step 3: 3-Hydroxy-3-methyl-2-oxobutanoic acid => (R)-2,3-Dihydroxy-3-methylbutanoate. (R)-2,3-Dihydroxy-3-methylbutanoate + NADP+ <=> 3-Hydroxy-3-methyl-2-oxobutanoic acid + NADPH + H+ (R04440, EC 1.1.1.86). Catalysed by ketol-acid reductoisomerase: Bresu_2474, Bresu_3092.
Alternative to steps 2-3: (S)-2-Acetolactate => (R)-2,3-Dihydroxy-3-methylbutanoate. (R)-2,3-Dihydroxy-3-methylbutanoate + NADP+ <=> (S)-2-Acetolactate + NADPH + H+ (R04439, EC 1.1.1.86). Catalysed by ketol-acid reductoisomerase: Bresu_2474, Bresu_3092.
Step 4: (R)-2,3-Dihydroxy-3-methylbutanoate <=> 3-Methyl-2-oxobutanoic acid. (R)-2,3-Dihydroxy-3-methylbutanoate <=> 3-Methyl-2-oxobutanoic acid + H2O (R04441, EC 4.2.1.9). Catalysed by dihydroxy-acid dehydratase: Bresu_3093.
Step 5: 3-Methyl-2-oxobutanoic acid <=> L-Valine. L-Valine + 2-Oxoglutarate <=> 3-Methyl-2-oxobutanoic acid + L-Glutamate (R01214, EC 2.6.1.42). Catalysed by branched-chain amino acid aminotransferase: Bresu_2823.
Step 6: New starting compound: 2-Oxobutanoate <=> (S)-2-Aceto-2-hydroxybutanoate. Pyruvate + 2-Oxobutanoate <=> (S)-2-Aceto-2-hydroxybutanoate + CO2 (R08648, EC 2.2.1.6). Catalysed by acetolactate synthase I/II/III large subunit: Bresu_3091, Bresu_3217; acetolactate synthase I/III small subunit: Bresu_3090.
Step 7: (S)-2-Aceto-2-hydroxybutanoate <=> (R)-3-Hydroxy-3-methyl-2-oxopentanoate (R05069, EC 1.1.1.86). Catalysed by ketol-acid reductoisomerase: Bresu_2474, Bresu_3092.
Step 8: (R)-3-Hydroxy-3-methyl-2-oxopentanoate => (R)-2,3-Dihydroxy-3-methylpentanoate. (R)-2,3-Dihydroxy-3-methylpentanoate + NADP+ <=> (R)-3-Hydroxy-3-methyl-2-oxopentanoate + NADPH + H+ (R05068, EC 1.1.1.86). Catalysed by ketol-acid reductoisomerase: Bresu_2474, Bresu_3092.
Step 9: (R)-2,3-Dihydroxy-3-methylpentanoate <=> (S)-3-Methyl-2-oxopentanoic acid. (R)-2,3-Dihydroxy-3-methylpentanoate <=> (S)-3-Methyl-2-oxopentanoic acid + H2O (R05070, EC 4.2.1.9). Catalysed by dihydroxy-acid dehydratase: Bresu_3093.
Step 10: (S)-3-Methyl-2-oxopentanoic acid <=> L-Isoleucine. L-Isoleucine + 2-Oxoglutarate <=> (S)-3-Methyl-2-oxopentanoic acid + L-Glutamate (R02199, EC 2.6.1.42). Catalysed by branched-chain amino acid aminotransferase: Bresu_2823.

De novo purine biosynthesis, PRPP + glutamine => IMP (module M00048, complete in this genome):
Step 1: 5-Phospho-alpha-D-ribose 1-diphosphate + L-Glutamine <=> 5-Phosphoribosylamine. 5-Phosphoribosylamine + Diphosphate + L-Glutamate <=> L-Glutamine + 5-Phospho-alpha-D-ribose 1-diphosphate + H2O (R01072, EC 2.4.2.14). Catalysed by amidophosphoribosyltransferase: Bresu_2358.
Step 2: 5-Phosphoribosylamine <=> 5'-Phosphoribosylglycinamide. ATP + 5-Phosphoribosylamine + Glycine <=> ADP + Orthophosphate + 5'-Phosphoribosylglycinamide (R04144, EC 6.3.4.13). Catalysed by phosphoribosylamine---glycine ligase: Bresu_1848.
Step 3: 5'-Phosphoribosylglycinamide <=> 5'-Phosphoribosyl-N-formylglycinamide. 10-Formyltetrahydrofolate + 5'-Phosphoribosylglycinamide <=> Tetrahydrofolate + 5'-Phosphoribosyl-N-formylglycinamide (R04325, EC 2.1.2.2). Catalysed by phosphoribosylglycinamide formyltransferase 1: Bresu_2218.
Step 4: 5'-Phosphoribosyl-N-formylglycinamide <=> 2-(Formamido)-N1-(5'-phosphoribosyl)acetamidine. ATP + 5'-Phosphoribosyl-N-formylglycinamide + L-Glutamine + H2O <=> ADP + Orthophosphate + 2-(Formamido)-N1-(5'-phosphoribosyl)acetamidine + L-Glutamate (R04463, EC 6.3.5.3). Catalysed by phosphoribosylformylglycinamidine synthase subunit PurS: Bresu_1313; phosphoribosylformylglycinamidine synthase subunit PurQ / glutaminase: Bresu_1307; phosphoribosylformylglycinamidine synthase subunit PurL: Bresu_1304.
Step 5: 2-(Formamido)-N1-(5'-phosphoribosyl)acetamidine <=> Aminoimidazole ribotide. ATP + 2-(Formamido)-N1-(5'-phosphoribosyl)acetamidine <=> ADP + Orthophosphate + Aminoimidazole ribotide (R04208, EC 6.3.3.1). Catalysed by phosphoribosylformylglycinamidine cyclo-ligase: Bresu_2216.
Step 6: Aminoimidazole ribotide <=> 5-Carboxyamino-1-(5-phospho-D-ribosyl)imidazole. ATP + Aminoimidazole ribotide + HCO3- <=> ADP + Orthophosphate + 5-Carboxyamino-1-(5-phospho-D-ribosyl)imidazole (R07404, EC 6.3.4.18). Catalysed by 5-(carboxyamino)imidazole ribonucleotide synthase: Bresu_1332.
Step 7: 5-Carboxyamino-1-(5-phospho-D-ribosyl)imidazole <=> 1-(5-Phospho-D-ribosyl)-5-amino-4-imidazolecarboxylate (R07405, EC 5.4.99.18). Catalysed by 5-(carboxyamino)imidazole ribonucleotide mutase: Bresu_1331.
